A KEGG organism pathway
Organism: Catellatospora sp. IY07-71 (Prokaryotes > Bacteria > Actinomycetota > Catellatospora)
Genes are placed on KEGG's reference pathway by orthology. The organism may not use every step.

Reaction sequence 1
Step 1: Nitrate => Nitrite. Nitrite + Acceptor + H2O <=> Nitrate + Reduced acceptor (R00798, EC 1.7.99.-). Catalysed by assimilatory nitrate reductase electron transfer subunit: nasC_1 (CS0771_06710); nitrate reductase / nitrite oxidoreductase, alpha subunit: CS0771_64550; nitrate reductase / nitrite oxidoreductase, beta subunit: CS0771_64540; assimilatory nitrate reductase catalytic subunit: nasA (CS0771_06700), nasC_2 (CS0771_50530); nitrate reductase gamma subunit: CS0771_64520. Alternatively: Nitrate + Hydroquinone <=> Nitrite + Quinone + H2O (R09497, EC 1.7.5.1). Catalysed by nitrate reductase / nitrite oxidoreductase, alpha subunit: CS0771_64550; nitrate reductase / nitrite oxidoreductase, beta subunit: CS0771_64540; nitrate reductase gamma subunit: CS0771_64520.
Step 2: Nitrite => Ammonia. Ammonia + 3 NAD+ + 2 H2O <=> Nitrite + 3 NADH + 3 H+ (R00787, EC 1.7.1.15). Catalysed by nitrite reductase (NADH) large subunit: nasB (CS0771_06720); nitrite reductase (NADH) small subunit: nasD (CS0771_06730).

Reaction sequence 2 (genes listed for only part of it)
Step 1: Nitrate => Nitrite. Reaction R00798 (nasC_1, CS0771_64550, CS0771_64540, nasA, nasC_2, CS0771_64520), as in step 1 of reaction sequence 1.
Step 2: Nitrite => Nitric oxide. Nitric oxide + H2O + Ferricytochrome c <=> Nitrite + Ferrocytochrome c + H+ (R00783, EC 1.7.2.1). Catalysed by nitrite reductase (NO-forming): CS0771_64610, CS0771_64690. Alternatively: Nitric oxide + H2O + Oxidized azurin <=> Nitrite + Reduced azurin + H+ (R00785, EC 1.7.2.1). Catalysed by nitrite reductase (NO-forming): CS0771_64610, CS0771_64690.
Step 3: Nitric oxide => Nitrous oxide. Reaction R00294. No gene is listed for this step.
Step 4: Nitrous oxide => Nitrogen. Reaction R02804. No gene is listed for this step.

Name of this pathway: Nitrogen cycle - Catellatospora sp. IY07-71
KEGG pathway cati01310
Class: Pathway map

This map is essentially the same as map00910 Nitrogen metabolism, but an emphasis here is how chemical compounds are transformed as a biogeochemical cycle and how different microorganisms are involved in specific transformation processes represented by KEGG module M numbers. They include: nitrogen fixation of converting atmospheric nitrogen to ammonia by diazotrophs, such as Rhizobium and Klebsiella, nitrification or oxidation of ammonia to nitrite and nitrate by denitrifying bacteria, such as Nitrosospira, denitrification or reduction of nitrate ultimately to molecular nitrogen by denitrifying bacteria, such as Pseudomonas, dissimilatory nitrate reduction from nitrate to ammonia by many bacteria including Enterobacteria, and annamox or anaerobic ammonium oxidation for conversion of nitrite and ammonium ion directly to molecular nitrogen by certain Planctomycetota. In the nitrogen cycle, eukaryotes are involved only in the energy-consuming assimilatory nitrate reduction. More details of organism groups responsible for each transformation step can be viewed from Taxonomy mapping.

Modules complete in this genome
Dissimilatory nitrate reduction, nitrate => ammonia (M00530)
